Organism: Bos taurus
Category: Metabolite Pathway / Metabolic
Propagated by homology from SMP0024395

Summary:
A triglyceride (TG, triacylglycerol, TAG, or triacylglyceride) is an ester derived from glycerol and three fatty acids. Triglycerides are the main constituents of body fat in humans and other animals, as well as vegetable fat. They are also present in the blood to enable the bidirectional transference of adipose fat and blood glucose from the liver, and are a major component of human skin oils. (Wikipedia) De novo biosynthesis of triglycerides is also known as the phosphatidic acid pathway, and it is mainly associated with the liver and adipose tissue. All membrane-localized enzymes are coloured dark green in the image. First, dihydroxyacetone phosphate (or glycerone phosphate) from glycolysis is used by the cytosolic enzyme glycerol-3-phosphate dehydrogenase [NAD(+)] to synthesize sn-glycerol 3-phosphate. Second, the mitochondrial outer membrane enzyme glycerol-3-phosphate acyltransferase esterifies an acyl-group to the sn-1 position of sn-glycerol 3-phosphate to form 1-acyl-sn-glycerol 3-phosphate (lysophosphatidic acid or LPA). The next three steps are localized to the endoplasmic reticulum membrane. The enzyme 1-acyl-sn-glycerol-3-phosphate acyltransferase converts LPA into phosphatidic acid (1,2-diacyl-sn-glycerol 3-phosphate) by esterifying an acyl-group to the sn-2 position of the glycerol backbone. Next, magnesium-dependent phosphatidate phosphatase catalyzes the conversion of phosphatidic acid into diacylglycerol. Last, the enzyme diacylglycerol O-acyltransferase synthesizes triacylglycerol from diacylglycerol and a fatty acyl-CoA.

Reactions among these elements:
1. Dihydroxyacetone phosphate + NADH => Glycerol 3-phosphate + NAD; enzyme: Glycerol-3-phosphate dehydrogenase [NAD(+)], cytoplasmic (GPD1)
2. Linoleoyl-CoA + Glycerol 3-phosphate => Coenzyme A + LysoPA(18:2(9Z,12Z)/0:0); enzyme: Glycerol-3-phosphate acyltransferase (GNPAT), glycerol-3-phosphate acyltransferase
3. LysoPA(18:2(9Z,12Z)/0:0) + Eicosapentaenoyl-CoA => Coenzyme A + PA(18:2(9Z,12Z)/20:5(5Z,8Z,11Z,14Z,17Z)); enzyme: 1-Acyl-sn-glycerol-3-phosphate acyltransferase (AGPAT1)
4. PA(18:2(9Z,12Z)/20:5(5Z,8Z,11Z,14Z,17Z)) + Water => DG(18:2(9Z,12Z)/20:5(5Z,8Z,11Z,14Z,17Z)/0:0) + Phosphate; enzyme: Phosphatidate phosphatase
5. DG(18:2(9Z,12Z)/20:5(5Z,8Z,11Z,14Z,17Z)/0:0) + Stearidonoyl-CoA => TG(18:2(9Z,12Z)/20:5(5Z,8Z,11Z,14Z,17Z)/18:4(6Z,9Z,12Z,15Z)) + Coenzyme A; enzyme: Diacylglycerol O-acyltransferase

Proteins:
Glycerol-3-phosphate dehydrogenase [NAD(+)], cytoplasmic (GPD1, Q5EA88)

Metabolites:
Coenzyme A; DG(18:2(9Z,12Z)/20:5(5Z,8Z,11Z,14Z,17Z)/0:0); Dihydroxyacetone phosphate; Eicosapentaenoyl-CoA; Glycerol 3-phosphate; Hydrogen Ion; Linoleoyl-CoA; LysoPA(18:2(9Z,12Z)/0:0); NAD; NADH; PA(18:2(9Z,12Z)/20:5(5Z,8Z,11Z,14Z,17Z)); Phosphate; Stearidonoyl-CoA; TG(18:2(9Z,12Z)/20:5(5Z,8Z,11Z,14Z,17Z)/18:4(6Z,9Z,12Z,15Z)); Water

References:
PMID 16305752, PMID 16276094, PMID 11860120, PMID 19393038, PMID 11827942, PMID 12077321

Pathway: De Novo Triacylglycerol Biosynthesis TG(18:2(9Z,12Z)/20:5(5Z,8Z,11Z,14Z,17Z)/18:4(6Z,9Z,12Z,15Z)) (SMP0156801)